One subsystem of Path2Models BMID000000142718, a genome-scale metabolic model of Cylindrospermum stagnale PCC 7417: 27 reactions and 29 genes.
The model assigns no subsystems; reactions are grouped by the KEGG pathway of their KEGG reaction, so a group may be only a fragment of its pathway. Arrows are two-way because the pipeline did not curate directions.

1. L-serine hydro-lyase (adding homocysteine; L-cystathionine-forming), EC 4.2.1.22
   H2O + L-cystathionine dizwitterion <-> homocysteine zwitterion + L-serine  (intracellular)
   Genes: Cylst_0490

2. 5-Methyltetrahydrofolate:L-homocysteine S-methyltransferase, EC 2.1.1.13, 2.1.1.14
   L-methionine zwitterion + (6S)-5,6,7,8-tetrahydrofolate <-> homocysteine zwitterion + 5-methyltetrahydrofolate(2-)  (intracellular)
   Genes: Cylst_5636

3. S-Adenosyl-L-homocysteine hydrolase, EC 3.3.1.1
   S-adenosyl-L-homocysteine + H2O <-> homocysteine zwitterion + adenosine  (intracellular)
   Genes: Cylst_4714

4. S-Adenosyl-L-methionine:L-homocysteine S-methyltransferase, EC 2.1.1.-, 2.1.1.10
   H(+) + S-adenosyl-L-homocysteine + L-methionine zwitterion <-> homocysteine zwitterion + S-adenosyl-L-methionine  (intracellular)
   Genes: Cylst_5636

5. S-adenosyl-L-methionine carboxy-lyase [(5-deoxy-5-adenosyl)(3-aminopropyl)methylsulfonium-forming], EC 4.1.1.50
   H(+) + S-adenosyl-L-methionine <-> CO(2) + S-adenosylmethioninaminium  (intracellular)
   Genes: Cylst_0954

6. S-adenosylmethioninamine:putrescine 3-aminopropyltransferase, EC 2.5.1.16
   H(+) + spermidine(3+) + 5'-S-methyl-5'-thioadenosine <-> putrescine + S-adenosylmethioninaminium  (intracellular)
   Genes: Cylst_0951

7. S-adenosylmethioninamine:spermidine 3-aminopropyltransferase, EC 2.5.1.16, 2.5.1.22
   H(+) + 5'-S-methyl-5'-thioadenosine + spermine(4+) <-> spermidine(3+) + S-adenosylmethioninaminium  (intracellular)
   Genes: Cylst_0951

8. ATP:L-methionine S-adenosyltransferase, EC 2.5.1.6
   H2O + ATP + L-methionine zwitterion <-> diphosphate(3-) + S-adenosyl-L-methionine + phosphate  (intracellular)
   Genes: Cylst_1487 or Cylst_3491

9. S-Adenosyl-L-methionine:DNA (cytosine-5-)-methyltransferase, EC 2.1.1.37
   H(+) + a DNA 5-methylcytosine + S-adenosyl-L-homocysteine <-> DNA-Cytosines + S-adenosyl-L-methionine  (intracellular)
   Genes: Cylst_1715 or Cylst_3000 or Cylst_3068 or Cylst_3381 or Cylst_6325

10. Trimethylaminoacetate:L-homosysteine S-methyltransferase, EC 2.1.1.5
   homocysteine zwitterion + betaine <-> N,N-dimethylglycine zwitterion + L-methionine zwitterion  (intracellular)
   Genes: Cylst_5636

11. 5-Methyltetrahydropteroyltri-L-glutamate:L-homocysteine S-methyltransferase, EC 2.1.1.14
   homocysteine zwitterion + 5-methyltetrahydropteroyltri-L-glutamate(4-) <-> tetrahydropteroyltri-L-glutamate(4-) + L-methionine zwitterion  (intracellular)
   Genes: Cylst_5636

12. acetyl-CoA:L-serine O-acetyltransferase, EC 2.3.1.30
   CoA + O-acetyl-L-serine zwitterion <-> acetyl-CoA(4-) + L-serine  (intracellular)
   Genes: Cylst_2710 or Cylst_4228 or Cylst_5397

13. ATP:L-aspartate 4-phosphotransferase, EC 2.7.2.4
   ATP + L-aspartate(1-) <-> 4-phosphonato-L-aspartic acid(2-) + ADP  (intracellular)
   Genes: Cylst_2717

14. L-Aspartate-4-semialdehyde:NADP+ oxidoreductase (phosphorylating), EC 1.2.1.11
   H(+) + 4-phosphonato-L-aspartic acid(2-) + NADPH <-> L-aspartate 4-semialdehyde + NADP(+) + phosphate  (intracellular)
   Genes: Cylst_0253

15. L-Homoserine:NAD+ oxidoreductase, EC 1.1.1.3
   H(+) + NADH(2-) + L-aspartate 4-semialdehyde <-> L-homoserine zwitterion + NAD(+)  (intracellular)
   Genes: Cylst_3488

16. L-homoserine:NADP+ oxidoreductase, EC 1.1.1.3
   H(+) + L-aspartate 4-semialdehyde + NADPH <-> L-homoserine zwitterion + NADP(+)  (intracellular)
   Genes: Cylst_3488

17. 2-hydroxy-5-(methylthio)-3-oxopent-1-enyl phosphate phosphohydrolase, EC 3.1.3.77, 3.1.3.87
   H2O + 5-(methylsulfanyl)-2,3-dioxopentyl phosphate(2-) <-> H(+) + 1,2-dihydroxy-3-keto-5-methylthiopentene + phosphate  (intracellular)
   Genes: Cylst_0558

18. 1,2-dihydroxy-5-(methylthio)pent-1-en-3-one:oxygen oxidoreductase (formate-forming), EC 1.13.11.54
   H(+) + 4-methylthio-2-oxobutanoate + formate <-> dioxygen + 1,2-dihydroxy-3-keto-5-methylthiopentene  (intracellular)
   Genes: Cylst_0482

19. 1,2-dihydroxy-5-(methylthio)pent-1-en-3-one:oxygen oxidoreductase (formate- and CO-forming), EC 1.13.11.53
   H(+) + dioxygen + 1,2-dihydroxy-3-keto-5-methylthiopentene <-> H(+) + 3-(methylthio)propionate + carbon monoxide(1+) + formate  (intracellular)
   Genes: Cylst_0482

20. 5-Methylthio-5-deoxy-D-ribose-1-phosphate ketol-isomerase, EC 5.3.1.23
   S-methyl-5-thio-alpha-D-ribose 1-phosphate(2-) <-> S-methyl-5-thio-D-ribulose 1-phosphate(2-)  (intracellular)
   Genes: Cylst_5711

21. S-methyl-5'-thioadenosine:phosphate S-methyl-5-thio-alpha-D-ribosyl-transferase, EC 2.4.2.28
   adenine + S-methyl-5-thio-alpha-D-ribose 1-phosphate(2-) <-> 5'-S-methyl-5'-thioadenosine + phosphate  (intracellular)
   Genes: Cylst_3458

22. O3-acetyl-L-serine:hydrogen-sulfide 2-amino-2-carboxyethyltransferase, EC 2.5.1.47, 2.5.1.49, 2.5.1.65, 4.2.99.8
   acetate + L-cysteine zwitterion <-> O-acetyl-L-serine zwitterion + hydrogen sulfide  (intracellular)
   Genes: Cylst_0416 or Cylst_2708 or Cylst_3141 or Cylst_5496

23. L-cysteate:2-oxoglutarate aminotransferase, EC 2.6.1.1
   2-oxoglutarate + L-cysteate(1-) <-> 3-sulfonatopyruvate(2-) + L-glutamate  (intracellular)
   Genes: Cylst_0295

24. 3-sulfino-L-alanine:2-oxoglutarate aminotransferase, EC 2.6.1.-, 2.6.1.1
   2-oxoglutarate + 3-sulfino-L-alanine <-> 3-sulfinyl-pyruvate + L-glutamate  (intracellular)
   Genes: Cylst_0295

25. L-Cysteine:2-oxoglutarate aminotransferase, EC 2.6.1.1, 2.6.1.3
   2-oxoglutarate + L-cysteine zwitterion <-> 3-mercaptopyruvate + L-glutamate  (intracellular)
   Genes: Cylst_0295

26. 3-Mercaptopyruvate:cyanide sulfurtransferase, EC 2.8.1.2
   pyruvate + trioxidosulfanidosulfate(1-) <-> 3-mercaptopyruvate + HSO(3)(-)  (intracellular)
   Genes: Cylst_0186 or Cylst_0515

27. L-cysteine:2-oxoglutarate aminotransferase, EC 2.6.1.1
   2-oxoglutarate + L-cysteine zwitterion <-> 3-mercaptopyruvate + glutamate(1-)  (intracellular)
   Genes: Cylst_0295

Subsystem: Cysteine and methionine metabolism